SRR9222120.asm1 (Gibbons-Lab/2021_microbiome_course_data): Cofactor and Prosthetic Group Metabolism
Organism: an organism or community that the file does not name
20 reactions and 24 genes.
The model file names no subsystems; reactions are grouped by the subsystem or pathway that their identifiers have in BiGG, VMH, KEGG or MetaCyc, so a group may be only a fragment of its pathway.

1. 4-(cytidine 5'-diphospho)-2-C-methyl-D-erythritol kinase (CDPMEK_1)
   4-(cytidine 5'-diphospho)-2-C-methyl-D-erythritol + ATP → 2-phospho-4-(cytidine 5'-diphospho)-2-C-methyl-D-erythritol + ADP + H+  (cytosol)
   Genes: k141_135_20

2. Dephospho-CoA kinase (DPCOAK_1)
   ATP + Dephospho-CoA → ADP + CoA + H+  (cytosol)
   Genes: k141_146_23

3. GTP cyclohydrolase II (GTPCII_1)
   GTP + 3 H2O → 2 5 Diamino 6 hydroxy 4 5 phosphoribosylamino pyrimidine + Formate + 2 H+ + Diphosphate  (cytosol)

4. ATP:GTP 3'-diphosphotransferase (GTPDPK_1), EC 2.7.6.5
   ATP + GTP → AMP + Guanosine 3'-diphosphate 5'-triphosphate + H+  (cytosol)
   Genes: k141_144_36 or k141_32_3

5. 6-hydroxymethyl-dihydropterin pyrophosphokinase (HPPK2_1)
   6-hydroxymethyl dihydropterin + ATP → 6-hydroxymethyl-dihydropterin pyrophosphate + AMP + H+  (cytosol)
   Genes: k141_73_8

6. NAD kinase (NADK_1)
   ATP + NAD+ → ADP + NADP+ + H+  (cytosol)
   Genes: k141_32_2

7. Nicotinamide ribonucleotide phosphohydrolase (NMNHYD_1)
   H2O + NMN → Phosphate + N Ribosylnicotinamide  (cytosol)
   Genes: k141_25_82

8. Purine-nucleoside phosphorylase (PNP_1)
   Phosphate + N Ribosylnicotinamide ⇌ Nicotinamide + Alpha-D-Ribose 1-phosphate + H+  (cytosol)
   Genes: k141_144_66

9. Nucleotide phosphatase (NP1_1)
   Nicotinate D-ribonucleoside + Phosphate ⇌ Nicotinate + Alpha-D-Ribose 1-phosphate + H+  (cytosol)
   Genes: k141_144_66

10. Phosphopantothenate-cysteine ligase (PPNCL2_1)
   D-4'-Phosphopantothenate + CTP + L-Cysteine → N-((R)-4-Phosphopantothenoyl)-L-cysteine + CMP + Diphosphate + H+  (cytosol)
   Genes: k141_80_25

11. Pyridoxal kinase (PYDXK_1)
   ATP + Pyridoxal → ADP + Pyridoxal 5'-phosphate + H+  (cytosol)
   Genes: k141_85_9

12. Riboflavin kinase (RBFK_1)
   ATP + Riboflavin C17H20N4O6 → ADP + FMN C17H19N4O9P + H+  (cytosol)
   Genes: k141_86_56

13. FMN adenylyltransferase (FMNAT_1)
   ATP + FMN C17H19N4O9P + H+ → FAD + Diphosphate  (cytosol)
   Genes: k141_86_56

14. Riboflavin synthase (RBFSa_1)
   4-(1-D-Ribitylamino)-5-aminouracil + 3,4-dihydroxy-2-butanone 4-phosphate → 6,7-Dimethyl-8-(1-D-ribityl)lumazine + 2 H2O + Phosphate  (cytosol)

15. Staphyloferrin A Mediated Iron Acquisition (SMIA1)
   Fe2+ + Staphyloferrin A ⇌ Iron bound extracellular staphyloferrin A  (extracellular space)
   Genes: k141_150_31 and k141_150_32 and k141_150_34

16. Staphyloferrin B Mediated Iron Acquisition (SMIB1)
   Fe2+ + Staphyloferrin B ⇌ Iron bound extracellular staphyloferrin B  (extracellular space)
   Genes: k141_150_31 and k141_150_32 and k141_150_34

17. Superoxide dismutase (SPODM_1)
   2 Superoxide anion + 2 H+ → Hydrogen peroxide + O2  (cytosol)
   Genes: k141_68_45

18. Hydrogen peroxide reductase (thioredoxin) (THIORDXi), EC 1.11.1.15, 1.11.1.16
   Hydrogen peroxide + Reduced thioredoxin → 2 H2O + Oxidized thioredoxin  (cytosol)
   Genes: k141_102_31 or k141_20_1 or k141_32_80 or k141_36_9 or k141_3_209 or (k141_102_31 and k141_20_1) or (k141_102_31 and k141_3_209) or (k141_130_20 and k141_20_1) or (k141_13_76 and k141_36_9) or (k141_13_76 and k141_3_209) or (k141_20_1 and k141_36_9) or (k141_20_1 and k141_3_209) or (k141_102_31 and k141_20_1 and k141_3_209) or (k141_102_31 and k141_32_80 and k141_3_209) or (k141_130_20 and k141_20_1 and k141_3_209)

19. Thiazole phosphate synthesis (THZPSN_1)
   ATP + L-Cysteine + 1-deoxy-D-xylulose 5-phosphate + L-Tyrosine → 4-Hydroxy-benzyl alcohol + 4-Methyl-5-(2-phosphoethyl)-thiazole + L-Alanine + AMP + CO2 + H2O + Diphosphate + H+  (cytosol)
   Genes: k141_101_35

20. Uroporphyrinogen methyltransferase (UPP3MT_3)
   2 S-Adenosyl-L-methionine + Uroporphyrinogen III → 2 S-Adenosyl-L-homocysteine + Dihydrosirohydrochlorin + H+  (cytosol)
   Genes: k141_102_5